AGORA2 Helicobacter pylori GAM239Bi: Glycine, serine, alanine, and threonine metabolism
Organism: Helicobacter pylori GAM239Bi
15 reactions and 17 genes.
Reactions are grouped by the subsystem they have in other AGORA2 strains.

1. O3-acetyl-L-serine:pyrazole 1-(2-amino-2-carboxyethyl)transferase
   O-Acetyl-L-serine + Pyrazole <=> Acetate + beta-Pyrazol-1-ylalanine + H+  (cytoplasm)
   Genes: WP_001943438.1

2. L-2-amino-3-oxobutanoate decarboxylation (spontaneous), EC 1.1.1.381
   L-2-amino-3-oxobutanoic acid + H+ => ammonioacetone + CO2  (cytoplasm)
   Genes: HMPREF1406_RS03370

3. aspartate kinase, irreversible
   L-aspartate + ATP => 4-Phospho-L-aspartate + ADP  (cytoplasm)
   Genes: 1159034.3.118.peg

4. aspartate-semialdehyde dehydrogenase, EC 1.2.1.11
   L-Aspartate 4-semialdehyde + NADP+ + phosphate <=> 4-Phospho-L-aspartate + H+ + NADPH  (cytoplasm)
   Genes: 1159034.3.965_2.peg

5. choline dehydrogenase, EC 1.1.1.-, 1.1.1.1
   Choline + NAD+ => betaine aldehyde + H+ + NADH  (cytoplasm)
   Genes: HMPREF1406_RS05215 or WP_025454229.1 or HMPREF1406_RS07835

6. homoserine dehydrogenase (NADH), EC 1.1.1.3
   L-homoserine + NAD+ <=> L-Aspartate 4-semialdehyde + H+ + NADH  (cytoplasm)
   Genes: 1159034.3.386.peg

7. homoserine dehydrogenase (NADPH), EC 1.1.1.3
   L-homoserine + NADP+ <=> L-Aspartate 4-semialdehyde + H+ + NADPH  (cytoplasm)
   Genes: 1159034.3.386.peg

8. homoserine kinase, EC 2.7.1.39
   ATP + L-homoserine => ADP + H+ + O-phosphonato-L-homoserine(2-)  (cytoplasm)
   Genes: 1159034.3.1220_6.peg

9. Threonine Synthase, EC 4.2.3.1
   H2O + O-phosphonato-L-homoserine(2-) => phosphate + L-threonine  (cytoplasm)
   Genes: 1159034.3.1449.peg

10. O-carbamoyl-L-serine ammonia-lyase (decarboxylating; pyruvate-forming)
   H2O + H+ + O-Carbamoyl-L-serine <=> CO2 + 2 Ammonium + Pyruvate  (cytoplasm)
   Genes: WP_001943339.1

11. 3-Phospho-D-glycerateNAD+ 2-oxidoreductase, EC 1.1.1.95
   3-Phospho-D-glycerate + NAD+ <=> 3-phosphonatooxypyruvate(3-) + H+ + NADH  (cytoplasm)
   Genes: 1159034.3.1451.peg or 1159034.3.184.peg

12. Phosphoserine Transaminase, EC 2.6.1.52
   3-phosphonatooxypyruvate(3-) + L-glutamate => 2-Oxoglutarate + O-Phospho-L-serine  (cytoplasm)
   Genes: 1159034.3.69_2.peg

13. Phosphoserine Phosphatase (L-Serine), EC 3.1.3.3
   H2O + O-Phospho-L-serine => phosphate + L-serine  (cytoplasm)
   Genes: 1159034.3.239_4.peg

14. L-Serine hydro-lyase (adding homocysteine)
   Hydrogen sulfide + L-serine => L-cysteine + H2O  (cytoplasm)
   Genes: HMPREF1406_RS06865

15. Glycine Hydroxymethyltransferase, Reversible, EC 2.1.2.1
   L-serine + 5,6,7,8-Tetrahydrofolate <=> Glycine + H2O + 5,10-Methylenetetrahydrofolate  (cytoplasm)
   Genes: 1159034.3.1360.peg

Genes: WP_001943438.1, HMPREF1406_RS03370, 1159034.3.965_2.peg, 1159034.3.118.peg, HMPREF1406_RS05215, WP_025454229.1, HMPREF1406_RS07835, HMPREF1406_RS06865, 1159034.3.1360.peg, 1159034.3.386.peg, 1159034.3.1220_6.peg, WP_001943339.1, 1159034.3.1451.peg, 1159034.3.184.peg, 1159034.3.69_2.peg, 1159034.3.239_4.peg, 1159034.3.1449.peg